bin78.mdl (vicru93/Community-scale-metabolic-modelling-in-AD): Valine, leucine and isoleucine degradation
Organism: an organism or community that the file does not name
8 reactions and 9 genes.
The model file names no subsystems; reactions are grouped by the subsystem or pathway that their identifiers have in BiGG, VMH, KEGG or MetaCyc, so a group may be only a fragment of its pathway.

1. L-Isoleucine:2-oxoglutarate aminotransferase (rxn01575_c0), EC 2.6.1.42
   2-Oxoglutarate + L-Isoleucine ⇌ L-Glutamate + 3MOP  (cytosol)
   Genes: bin78.fa_assembly.RAST.CDS.1542 and bin78.fa_assembly.RAST.CDS.1542_mRNA
   Rhea 24804; KEGG R02199; MetaNetX MNXR96228

2. L-Valine:2-oxoglutarate aminotransferase (rxn00903_c0), EC 2.6.1.42, 2.6.1.6
   2-Oxoglutarate + L-Valine ⇌ L-Glutamate + 3-Methyl-2-oxobutanoate  (cytosol)
   Genes: bin78.fa_assembly.RAST.CDS.1542 and bin78.fa_assembly.RAST.CDS.1542_mRNA
   Rhea 24816; KEGG R01214; MetaNetX MNXR96230

3. L-Leucine:2-oxoglutarate aminotransferase (rxn00806_c0), EC 2.6.1.42, 2.6.1.6, 2.6.1.67
   2-Oxoglutarate + L-Leucine ⇌ L-Glutamate + 4MOP  (cytosol)
   Genes: bin78.fa_assembly.RAST.CDS.1542 and bin78.fa_assembly.RAST.CDS.1542_mRNA
   Rhea 18324; KEGG R01090; MetaNetX MNXR96229

4. (S)-3-Hydroxyisobutyryl-CoA hydro-lyase (rxn02949_c0), EC 4.2.1.17
   H2O + Methacrylyl-CoA ⇌ (S)-3-Hydroxyisobutyryl-CoA  (cytosol)
   Genes: bin78.fa_assembly.RAST.CDS.1962 and bin78.fa_assembly.RAST.CDS.1962_mRNA
   KEGG R04224; MetaNetX MNXR138263

5. (2S,3S)-3-Hydroxy-2-methylbutanoyl-CoA hydro-liase (rxn02934_c0), EC 4.2.1.17
   2-methyl-3-hydroxy-butyryl-CoA ⇌ H2O + Tiglyl-CoA  (cytosol)
   Genes: bin78.fa_assembly.RAST.CDS.1962 and bin78.fa_assembly.RAST.CDS.1962_mRNA
   Rhea 31122; KEGG R04204; MetaNetX MNXR97894

6. (R)-Methylmalonyl-CoA CoA-carbonylmutase (rxn00602_c0), EC 5.4.99.2
   Succinyl-CoA → L-methylmalonyl-CoA  (cytosol)
   Genes: bin78.fa_assembly.RAST.CDS.1047 and bin78.fa_assembly.RAST.CDS.1047_mRNA
   Rhea 22891; KEGG R00833; MetaNetX MNXR101661

7. Methylmalonyl-CoA epimerase (rxn01996_c0), EC 5.1.99.1
   L-methylmalonyl-CoA ⇌ D-methylmalonyl-CoA  (cytosol)
   Genes: bin78.fa_assembly.RAST.CDS.1049_mRNA and bin78.fa_assembly.RAST.CDS.1049
   KEGG R02765; MetaNetX MNXR101657

8. acetyl-CoA:propanoyl-CoA 2-C-acetyltransferase (rxn00676_c0), EC 2.3.1.16, 2.3.1.9
   Acetyl-CoA + Propionyl-CoA ⇌ CoA + 2-Methylacetoacetyl-CoA  (cytosol)
   Genes: bin78.fa_assembly.RAST.CDS.1921
   Rhea 30722; KEGG R00927; MetaNetX MNXR95195